A KEGG organism pathway
Organism: Streptomyces qaidamensis (Prokaryotes > Bacteria > Actinomycetota > Streptomyces) (part 2 of 3)
Derived from the reference map by orthology, which does not show that the pathway is active here.

## Further reactions
  (2R)-Ethylmalonyl-CoA <=> (2S)-Methylsuccinyl-CoA (R09292, EC 5.4.99.63). Catalysed by ethylmalonyl-CoA mutase: A4E84_33265.
  Oxaloacetate + Acetyl-CoA <=> Citrate. Citrate + CoA <=> Acetyl-CoA + H2O + Oxaloacetate (R00351, EC 2.3.3.1). Catalysed by citrate synthase: A4E84_14425, A4E84_17645, A4E84_29995, A4E84_30000.
  Isocitrate <=> Oxalosuccinate. Isocitrate + NADP+ <=> Oxalosuccinate + NADPH + H+ (R01899, EC 1.1.1.42). Catalysed by isocitrate dehydrogenase: A4E84_35295.
  Oxalosuccinate <=> 2-Oxoglutarate. Oxalosuccinate <=> 2-Oxoglutarate + CO2 (R00268, EC 1.1.1.42). Catalysed by isocitrate dehydrogenase: A4E84_35295.
  2-Oxoglutarate <=> L-Glutamate. L-Glutamate + NADP+ + H2O <=> 2-Oxoglutarate + Ammonia + NADPH + H+ (R00248, EC 1.4.1.13, 1.4.1.3). Catalysed by glutamate dehydrogenase (NAD(P)+): A4E84_34840; glutamate synthase (NADPH) large chain: A4E84_10480; glutamate synthase (NADPH) small chain: gltD (A4E84_10130), gltD (A4E84_10475).
  Glycine <=> L-Serine. 5,10-Methylenetetrahydrofolate + Glycine + H2O <=> Tetrahydrofolate + L-Serine (R00945, EC 2.1.2.1). Catalysed by glycine hydroxymethyltransferase: A4E84_25030, A4E84_27390, A4E84_27970, A4E84_39345.
  D-Glycerate <=> 2-Phospho-D-glycerate. D-Glycerate + ATP <=> 2-Phospho-D-glycerate + ADP (R08572, EC 2.7.1.165). Catalysed by glycerate 2-kinase: A4E84_11085, A4E84_33235.
  2-Phospho-D-glycerate <=> Phosphoenolpyruvate. 2-Phospho-D-glycerate <=> Phosphoenolpyruvate + H2O (R00658, EC 4.2.1.11). Catalysed by enolase 1/2/3: eno (A4E84_16270), A4E84_39180.
  Acetate <=> Acetyl-CoA. ATP + Acetate + CoA <=> AMP + Diphosphate + Acetyl-CoA (R00235, EC 6.2.1.1). Catalysed by acetyl-CoA synthetase: A4E84_03125, A4E84_22375, A4E84_32025.
  10-Formyltetrahydrofolate <=> 5,10-Methenyltetrahydrofolate. 5,10-Methenyltetrahydrofolate + H2O <=> 10-Formyltetrahydrofolate + H+ (R01655, EC 3.5.4.9). Catalysed by methylenetetrahydrofolate dehydrogenase (NADP+) / methenyltetrahydrofolate cyclohydrolase: A4E84_24920, A4E84_39340.
  5,10-Methenyltetrahydrofolate <=> 5,10-Methylenetetrahydrofolate. 5,10-Methylenetetrahydrofolate + NADP+ <=> 5,10-Methenyltetrahydrofolate + NADPH (R01220, EC 1.5.1.5). Catalysed by methylenetetrahydrofolate dehydrogenase (NADP+) / methenyltetrahydrofolate cyclohydrolase: A4E84_24920, A4E84_39340.
  5,10-Methylenetetrahydrofolate <=> 5-Methyltetrahydrofolate. 5-Methyltetrahydrofolate + NAD+ <=> 5,10-Methylenetetrahydrofolate + NADH + H+ (R07168, EC 1.5.1.54). Catalysed by methylenetetrahydrofolate reductase (NADH): A4E84_10865.
  Maleic acid <=> Fumarate (R01087, EC 5.2.1.1). Catalysed by maleate isomerase: A4E84_14900.
  (2R)-O-Phospho-3-sulfolactate <=> (2R)-3-Sulfolactate. (2R)-O-Phospho-3-sulfolactate + H2O <=> (2R)-3-Sulfolactate + Orthophosphate (R05789, EC 3.1.3.71). Catalysed by 2-phosphosulfolactate phosphatase: A4E84_01415.
  (2R)-3-Sulfolactate <=> 3-Sulfopyruvate. (2R)-3-Sulfolactate + NAD+ <=> 3-Sulfopyruvate + NADH + H+ (R07136, EC 1.1.1.37). Catalysed by malate dehydrogenase: A4E84_24935.
  D-Galactonate <=> 2-Dehydro-3-deoxy-D-galactonate. D-Galactonate <=> 2-Dehydro-3-deoxy-D-galactonate + H2O (R03033, EC 4.2.1.6). Catalysed by galactonate dehydratase: A4E84_12525.
  3,4-Dihydroxyphenylacetate <=> 2-Hydroxy-5-carboxymethylmuconate semialdehyde. 3,4-Dihydroxyphenylacetate + Oxygen <=> 2-Hydroxy-5-carboxymethylmuconate semialdehyde (R03303, EC 1.13.11.15). Catalysed by 3,4-dihydroxyphenylacetate 2,3-dioxygenase: A4E84_37265.
  5-Carboxymethyl-2-hydroxymuconate <=> 5-Carboxy-2-oxohept-3-enedioate (R04379, EC 5.3.3.10). Catalysed by 5-carboxymethyl-2-hydroxymuconate isomerase: A4E84_11500.
  p-Cumate <=> cis-2,3-Dihydroxy-2,3-dihydro-p-cumate. p-Cumate + Oxygen + NADH + H+ <=> cis-2,3-Dihydroxy-2,3-dihydro-p-cumate + NAD+ (R05247, EC 1.14.12.25). Catalysed by p-cumate 2,3-dioxygenase subunit alpha: A4E84_36025; p-cumate 2,3-dioxygenase subunit beta: A4E84_36030.
  3-Oxopropanoate <=> Acetyl-CoA. 3-Oxopropanoate + CoA + NAD+ <=> Acetyl-CoA + CO2 + NADH + H+ (R00705, EC 1.2.1.18, 1.2.1.27). Catalysed by malonate-semialdehyde dehydrogenase (acetylating) / methylmalonate-semialdehyde dehydrogenase: A4E84_14385, A4E84_35125.
  3-Oxopropanoate <=> Acetyl-CoA. 3-Oxopropanoate + CoA + NADP+ <=> Acetyl-CoA + CO2 + NADPH + H+ (R00706, EC 1.2.1.18). Catalysed by malonate-semialdehyde dehydrogenase (acetylating) / methylmalonate-semialdehyde dehydrogenase: A4E84_14385, A4E84_35125.
  D-Fructose 6-phosphate <=> D-Fructose 1,6-bisphosphate. ATP + D-Fructose 6-phosphate <=> ADP + D-Fructose 1,6-bisphosphate (R00756, EC 2.7.1.11). Catalysed by ATP-dependent phosphofructokinase / diphosphate-dependent phosphofructokinase: A4E84_03000, A4E84_05960, A4E84_10940, A4E84_27680.
  2-Oxo-2,3-dihydrofuran-5-acetate <=> 3-Oxoadipate. 2-Oxo-2,3-dihydrofuran-5-acetate + H2O <=> 3-Oxoadipate (R02991, EC 3.1.1.24). Catalysed by 3-oxoadipate enol-lactonase / 4-carboxymuconolactone decarboxylase: A4E84_32995, A4E84_34430.
  (Z)-But-2-ene-1,2,3-tricarboxylate <=> (2S,3R)-3-Hydroxybutane-1,2,3-tricarboxylate. (2S,3R)-3-Hydroxybutane-1,2,3-tricarboxylate <=> (Z)-But-2-ene-1,2,3-tricarboxylate + H2O (R04425, EC 4.2.1.99). Catalysed by aconitate hydratase A / 2-methylisocitrate dehydratase: acnA.
  Acetaldehyde <=> Acetate. Acetaldehyde + NAD+ + H2O <=> Acetate + NADH + H+ (R00710, EC 1.2.1.3). Catalysed by aldehyde dehydrogenase (NAD+): A4E84_03710, A4E84_08555, A4E84_12050, A4E84_22605, A4E84_25380, A4E84_35915, A4E84_39590.
  Acetate <=> Acetyl-CoA. ATP + Acetate + CoA <=> ADP + Acetyl-CoA + Orthophosphate (R00229, EC 6.2.1.13). Catalysed by acetate---CoA ligase (ADP-forming): A4E84_17485.
  Acetaldehyde <=> Acetate. Acetaldehyde + NADP+ + H2O <=> Acetate + NADPH + H+ (R00711, EC 1.2.1.-). Catalysed by aldehyde dehydrogenase: A4E84_05345.
  Glycolate <=> Glyoxylate. Glycolate + Oxygen <=> Glyoxylate + Hydrogen peroxide (R00475, EC 1.1.3.15). Catalysed by glycolate dehydrogenase FAD-linked subunit: A4E84_15380.
  Glycolate <=> Glyoxylate. Glycolate + Acceptor <=> Glyoxylate + Reduced acceptor (R00476, EC 1.1.99.14). Catalysed by glycolate dehydrogenase FAD-linked subunit: A4E84_15380.
  Fumarate + Acetoacetate <=> 4-Fumarylacetoacetate. Acetoacetate + Fumarate <=> 4-Fumarylacetoacetate + H2O (R01364, EC 3.7.1.2). Catalysed by fumarylacetoacetase: A4E84_23785.
  (S)-Malate <=> Glyoxylate. (S)-Malate + CoA <=> Acetyl-CoA + H2O + Glyoxylate (R00472, EC 2.3.3.9). Catalysed by malate synthase: A4E84_32365.
  Pyruvate <=> Phosphoenolpyruvate. ATP + Pyruvate <=> ADP + Phosphoenolpyruvate (R00200, EC 2.7.1.40). Catalysed by pyruvate kinase: A4E84_10390, A4E84_27665.
  Phosphoenolpyruvate <=> Enolpyruvoyl-2-diphospho-5'-guanosine. Phosphoenolpyruvate + GTP <=> Enolpyruvoyl-2-diphospho-5'-guanosine + Diphosphate (R12646, EC 2.7.7.105). Catalysed by 2-phospho-L-lactate/phosphoenolpyruvate guanylyltransferase: A4E84_28475.
  Enolpyruvoyl-2-diphospho-5'-guanosine + 7,8-Didemethyl-8-hydroxy-5-deazariboflavin <=> Dehydro coenzyme F420-0. Enolpyruvoyl-2-diphospho-5'-guanosine + 7,8-Didemethyl-8-hydroxy-5-deazariboflavin <=> GMP + Dehydro coenzyme F420-0 (R12648, EC 2.7.8.28). Catalysed by LPPG:FO 2-phospho-L-lactate transferase: A4E84_15950.
  Dehydro coenzyme F420-0 <=> Coenzyme F420-0. Coenzyme F420-0 + FMN <=> Dehydro coenzyme F420-0 + Reduced FMN (R12720, EC 1.3.8.17). Catalysed by dehydro coenzyme F420 reductase / coenzyme F420-0:L-glutamate ligase / coenzyme F420-1:gamma-L-glutamate ligase: A4E84_15955.
  Pyruvate <=> Acetyl-CoA. Pyruvate + CoA + NAD+ <=> Acetyl-CoA + CO2 + NADH + H+ (R00209, EC 1.2.1.104). Catalysed by pyruvate dehydrogenase E1 component subunit alpha: A4E84_03130; pyruvate dehydrogenase E1 component subunit beta: A4E84_03135; pyruvate dehydrogenase E1 component: A4E84_11300, A4E84_12375; dihydrolipoyl dehydrogenase: A4E84_11285, A4E84_31260; pyruvate dehydrogenase E2 component (dihydrolipoyllysine-residue acetyltransferase): A4E84_03140, A4E84_11290.
  Pyruvate + Succinate semialdehyde <=> 2,4-Dihydroxyhept-2-enedioate. Succinate semialdehyde + Pyruvate <=> 2,4-Dihydroxyhept-2-enedioate (R01647, EC 4.1.2.52). Catalysed by 4-hydroxy-2-oxoheptanedioate aldolase: A4E84_36000.
  Succinate semialdehyde <=> Succinate. Succinate semialdehyde + NAD+ + H2O <=> Succinate + NADH + H+ (R00713, EC 1.2.1.16). Catalysed by succinate-semialdehyde dehydrogenase / glutarate-semialdehyde dehydrogenase: A4E84_02775, A4E84_03765, A4E84_05920, gabD2.
  Succinate semialdehyde <=> Succinate. Succinate semialdehyde + NADP+ + H2O <=> Succinate + NADPH + H+ (R00714, EC 1.2.1.16, 1.2.1.79). Catalysed by succinate-semialdehyde dehydrogenase / glutarate-semialdehyde dehydrogenase: A4E84_02775, A4E84_03765, A4E84_05920, gabD2.
  (S)-3-Hydroxybutanoyl-CoA <=> Acetoacetyl-CoA. (S)-3-Hydroxybutanoyl-CoA + NADP+ <=> Acetoacetyl-CoA + NADPH + H+ (R01976, EC 1.1.1.157). Catalysed by 3-hydroxybutyryl-CoA dehydrogenase: A4E84_07935, A4E84_20675, A4E84_27490, A4E84_30220, A4E84_33280, A4E84_39155.
  Oxaloacetate <=> Phosphoenolpyruvate. GTP + Oxaloacetate <=> GDP + Phosphoenolpyruvate + CO2 (R00431, EC 4.1.1.32). Catalysed by phosphoenolpyruvate carboxykinase (GTP): A4E84_25660.
  Oxaloacetate <=> Phosphoenolpyruvate. ITP + Oxaloacetate <=> IDP + Phosphoenolpyruvate + CO2 (R00726, EC 4.1.1.32). Catalysed by phosphoenolpyruvate carboxykinase (GTP): A4E84_25660.
  Adipate semialdehyde <=> Adipate. Adipate semialdehyde + NADP+ + H2O <=> Adipate + NADPH + H+ (R05099, EC 1.2.1.4). Catalysed by NADP-dependent aldehyde dehydrogenase: A4E84_09445.
  L-Glutamate <=> L-Glutamine. 2 L-Glutamate + NADP+ <=> L-Glutamine + 2-Oxoglutarate + NADPH + H+ (R00114, EC 1.4.1.13). Catalysed by glutamate synthase (NADPH) large chain: A4E84_10480; glutamate synthase (NADPH) small chain: gltD.
  L-Glutamate <=> 2-Oxoglutarate. L-Glutamate + NAD+ + H2O <=> 2-Oxoglutarate + Ammonia + NADH + H+ (R00243, EC 1.4.1.2, 1.4.1.3). Catalysed by glutamate dehydrogenase (NAD(P)+): A4E84_34840; glutamate dehydrogenase: A4E84_15760.
  2-Oxoglutarate <=> Succinyl-CoA. 2-Oxoglutarate + CoA + NAD+ <=> Succinyl-CoA + CO2 + NADH + H+ (R08549, EC 1.2.1.105). Catalysed by dihydrolipoyl dehydrogenase: A4E84_11285, A4E84_31260; multifunctional 2-oxoglutarate metabolism enzyme: kgd (A4E84_27060).
  L-Glutamate <=> 4-Aminobutanoate. L-Glutamate <=> 4-Aminobutanoate + CO2 (R00261, EC 4.1.1.15). Catalysed by glutamate decarboxylase: A4E84_22630.
  4-Aminobutanoate <=> Succinate semialdehyde. 4-Aminobutanoate + 2-Oxoglutarate <=> Succinate semialdehyde + L-Glutamate (R01648, EC 2.6.1.19). Catalysed by 4-aminobutyrate aminotransferase: A4E84_03775, A4E84_33070; 4-aminobutyrate aminotransferase / (S)-3-amino-2-methylpropionate transaminase / 5-aminovalerate transaminase: A4E84_29000.
  L-Glutamate <=> L-Glutamyl-tRNA(Glu). tRNA(Glu) + L-Glutamate + ATP <=> L-Glutamyl-tRNA(Glu) + Diphosphate + AMP (R05578, EC 6.1.1.17). Catalysed by glutamyl-tRNA synthetase: A4E84_28405.
  L-Glutamyl-tRNA(Glu) <=> (S)-4-Amino-5-oxopentanoate. L-Glutamyl-tRNA(Glu) + NADPH + H+ <=> (S)-4-Amino-5-oxopentanoate + tRNA(Glu) + NADP+ (R04109, EC 1.2.1.70). Catalysed by glutamyl-tRNA reductase: A4E84_23075.
  (S)-4-Amino-5-oxopentanoate <=> 5-Aminolevulinate. 5-Aminolevulinate <=> (S)-4-Amino-5-oxopentanoate (R02272, EC 5.4.3.8). Catalysed by glutamate-1-semialdehyde 2,1-aminomutase: A4E84_23280.
  5-Aminolevulinate <=> Porphobilinogen. 2 5-Aminolevulinate <=> Porphobilinogen + 2 H2O (R00036, EC 4.2.1.24). Catalysed by porphobilinogen synthase: A4E84_23095.
  Porphobilinogen <=> Hydroxymethylbilane. 4 Porphobilinogen + H2O <=> Hydroxymethylbilane + 4 Ammonia (R00084, EC 2.5.1.61). Catalysed by hydroxymethylbilane synthase: A4E84_02055, A4E84_23080.
  Hydroxymethylbilane <=> Uroporphyrinogen III. Hydroxymethylbilane <=> Uroporphyrinogen III + H2O (R03165, EC 4.2.1.75). Catalysed by uroporphyrinogen-III synthase: A4E84_15545; uroporphyrinogen III methyltransferase / synthase: A4E84_23085.
  Uroporphyrinogen III <=> Precorrin 2. 2 S-Adenosyl-L-methionine + Uroporphyrinogen III <=> 2 S-Adenosyl-L-homocysteine + Precorrin 2 (R03194, EC 2.1.1.107). Catalysed by uroporphyrin-III C-methyltransferase / precorrin-2 dehydrogenase / sirohydrochlorin ferrochelatase: A4E84_07705; uroporphyrinogen III methyltransferase / synthase: A4E84_23085.
  Precorrin 2 <=> Sirohydrochlorin. Precorrin 2 + NAD+ <=> Sirohydrochlorin + NADH + H+ (R03947, EC 1.3.1.76). Catalysed by uroporphyrin-III C-methyltransferase / precorrin-2 dehydrogenase / sirohydrochlorin ferrochelatase: A4E84_07705.
  3-Phospho-D-glycerate <=> 3-Phosphonooxypyruvate. 3-Phospho-D-glycerate + NAD+ <=> 3-Phosphonooxypyruvate + NADH + H+ (R01513, EC 1.1.1.95). Catalysed by D-3-phosphoglycerate dehydrogenase / 2-oxoglutarate reductase: A4E84_13880, A4E84_22025, A4E84_28200, A4E84_39235.
  D-Fructose 6-phosphate <=> D-Erythrose 4-phosphate. D-Fructose 6-phosphate + Orthophosphate <=> Acetyl phosphate + D-Erythrose 4-phosphate + H2O (R00761, EC 4.1.2.22). Catalysed by xylulose-5-phosphate/fructose-6-phosphate phosphoketolase: A4E84_06405.
  D-Fructose 6-phosphate <=> D-Fructose 1,6-bisphosphate. Diphosphate + D-Fructose 6-phosphate <=> Orthophosphate + D-Fructose 1,6-bisphosphate (R00764, EC 2.7.1.90). Catalysed by ATP-dependent phosphofructokinase / diphosphate-dependent phosphofructokinase: A4E84_03000, A4E84_05960, A4E84_10940, A4E84_27680.
  D-Ribose 5-phosphate <=> 5-Phospho-alpha-D-ribose 1-diphosphate. ATP + D-Ribose 5-phosphate <=> AMP + 5-Phospho-alpha-D-ribose 1-diphosphate (R01049, EC 2.7.6.1). Catalysed by ribose-phosphate pyrophosphokinase: A4E84_16425.
  L-Lysine <=> N6-Hydroxy-L-lysine. L-Lysine + Oxygen + NADPH + H+ <=> N6-Hydroxy-L-lysine + NADP+ + H2O (R00448, EC 1.14.13.59). Catalysed by lysine N6-hydroxylase: A4E84_35470.
  Hydrogen sulfide + O-Acetyl-L-serine <=> Acetate + L-Cysteine. O-Acetyl-L-serine + Hydrogen sulfide <=> L-Cysteine + Acetate (R00897, EC 2.5.1.47). Catalysed by cysteine synthase: A4E84_04560.
  L-Serine <=> 5,10-Methylenetetrahydromethanopterin. L-Serine + 5,6,7,8-Tetrahydromethanopterin <=> 5,10-Methylenetetrahydromethanopterin + Glycine + H2O (R09099, EC 2.1.2.1). Catalysed by glycine hydroxymethyltransferase: A4E84_25030, A4E84_27390, A4E84_27970, A4E84_39345.
  2-Phospho-D-glycerate <=> 3-Phospho-D-glycerate (R01518, EC 5.4.2.11). Catalysed by 2,3-bisphosphoglycerate-dependent phosphoglycerate mutase: A4E84_18320.
  alpha-D-Glucose 6-phosphate <=> beta-D-Fructose 6-phosphate (R02740, EC 5.3.1.9). Catalysed by glucose-6-phosphate isomerase: A4E84_09890, A4E84_34085.
  Homogentisate <=> 4-Maleylacetoacetate. Homogentisate + Oxygen <=> 4-Maleylacetoacetate (R02519, EC 1.13.11.5). Catalysed by homogentisate 1,2-dioxygenase: A4E84_08600.
  Benzene-1,2,4-triol <=> 2-Maleylacetate. Benzene-1,2,4-triol + Oxygen <=> 2-Maleylacetate (R03891, EC 1.13.11.37). Catalysed by hydroxyquinol 1,2-dioxygenase: A4E84_33885.
  Benzene-1,2,4-triol <=> 3-Hydroxy-cis,cis-muconate. Benzene-1,2,4-triol + Oxygen <=> 3-Hydroxy-cis,cis-muconate (R04061, EC 1.13.11.37). Catalysed by hydroxyquinol 1,2-dioxygenase: A4E84_33885.
  Maleylpyruvate <=> 3-Fumarylpyruvate (R03868, EC 5.2.1.4). Catalysed by maleylpyruvate isomerase: A4E84_09980.
  4-Hydroxybenzoate <=> Phenol. 4-Hydroxybenzoate <=> Phenol + CO2 (R01238, EC 4.1.1.61). Catalysed by flavin prenyltransferase: A4E84_23375.
  3,4-Dihydroxybenzoate <=> 3-Carboxy-cis,cis-muconate. 3,4-Dihydroxybenzoate + Oxygen <=> 3-Carboxy-cis,cis-muconate (R01631, EC 1.13.11.3). Catalysed by protocatechuate 3,4-dioxygenase, alpha subunit: A4E84_34440; protocatechuate 3,4-dioxygenase, beta subunit: A4E84_34445.
  Formate <=> CO2. Formate + NAD+ <=> H+ + CO2 + NADH (R00519, EC 1.17.1.9). Catalysed by formate dehydrogenase subunit gamma: A4E84_08405.
  4-Hydroxybenzoate <=> 3,4-Dihydroxybenzoate. 4-Hydroxybenzoate + Oxygen + NADPH + H+ <=> 3,4-Dihydroxybenzoate + NADP+ + H2O (R01298, EC 1.14.13.2). Catalysed by p-hydroxybenzoate 3-monooxygenase: A4E84_06360, A4E84_16225.
  2,3-Dihydroxybenzoate <=> Catechol. 2,3-Dihydroxybenzoate <=> Catechol + CO2 (R00821, EC 4.1.1.46). Catalysed by 2,3-dihydroxybenzoate decarboxylase: A4E84_02920.
  Formaldehyde <=> Formate. Formaldehyde + NAD+ + H2O <=> Formate + NADH + H+ (R00604, EC 1.2.1.46). Catalysed by glutathione-independent formaldehyde dehydrogenase: A4E84_16645.
  S-(Hydroxymethyl)glutathione <=> S-Formylglutathione. S-(Hydroxymethyl)glutathione + NAD+ <=> S-Formylglutathione + NADH + H+ (R06983, EC 1.1.1.284). Catalysed by S-(hydroxymethyl)glutathione dehydrogenase / alcohol dehydrogenase: A4E84_08550, A4E84_11955.
  3-Hydroxybenzaldehyde <=> 3-Hydroxybenzoate. 3-Hydroxybenzaldehyde + NAD+ + H2O <=> 3-Hydroxybenzoate + NADH + H+ (R07667, EC 1.2.1.28). Catalysed by benzaldehyde dehydrogenase (NAD): A4E84_01385, A4E84_36200.
  4-Hydroxybenzaldehyde <=> 4-Hydroxybenzoate. 4-Hydroxybenzaldehyde + NAD+ + H2O <=> 4-Hydroxybenzoate + NADH + H+ (R01293, EC 1.2.1.28). Catalysed by benzaldehyde dehydrogenase (NAD): A4E84_01385, A4E84_36200.
  D-Gluconic acid <=> 6-Phospho-D-gluconate. ATP + D-Gluconic acid <=> ADP + 6-Phospho-D-gluconate (R01737, EC 2.7.1.12). Catalysed by gluconokinase: A4E84_08385, A4E84_27225.
  L-Aspartate 4-semialdehyde <=> (2S,4S)-4-Hydroxy-2,3,4,5-tetrahydrodipicolinate. L-Aspartate 4-semialdehyde + Pyruvate <=> (2S,4S)-4-Hydroxy-2,3,4,5-tetrahydrodipicolinate + H2O (R10147, EC 4.3.3.7). Catalysed by 4-hydroxy-tetrahydrodipicolinate synthase: A4E84_09585, A4E84_09710, A4E84_13215, A4E84_29320.
  L-2,4-Diaminobutanoate <=> 1,3-Diaminopropane. L-2,4-Diaminobutanoate <=> 1,3-Diaminopropane + CO2 (R07650, EC 4.1.1.86). Catalysed by L-2,4-diaminobutyrate decarboxylase: A4E84_10410.
  Ectoine <=> 5-Hydroxyectoine. Ectoine + 2-Oxoglutarate + Oxygen <=> 5-Hydroxyectoine + Succinate + CO2 (R08050, EC 1.14.11.55). Catalysed by ectoine hydroxylase: A4E84_09420, A4E84_36765.
  3-Hydroxypimeloyl-CoA <=> 3-Oxopimeloyl-CoA. 3-Hydroxypimeloyl-CoA + NAD+ <=> 3-Oxopimeloyl-CoA + NADH + H+ (R05305, EC 1.1.1.35). Catalysed by 3-hydroxyacyl-CoA dehydrogenase / enoyl-CoA hydratase / 3-hydroxybutyryl-CoA epimerase: A4E84_34605.
  3-Oxopimeloyl-CoA <=> Glutaryl-CoA. 3-Oxopimeloyl-CoA + CoA <=> Glutaryl-CoA + Acetyl-CoA (R05586, EC 2.3.1.16). Catalysed by acetyl-CoA acyltransferase: A4E84_00840, A4E84_12140, A4E84_06445, A4E84_30880.
  Xanthine <=> Urate. Xanthine + NAD+ + H2O <=> Urate + NADH + H+ (R02103, EC 1.17.1.4). Catalysed by xanthine dehydrogenase YagR molybdenum-binding subunit: A4E84_05420, A4E84_38380; xanthine dehydrogenase YagS FAD-binding subunit: A4E84_05415, A4E84_38385; xanthine dehydrogenase YagT iron-sulfur-binding subunit: A4E84_05410, A4E84_38390.
  Urate <=> 5-Hydroxyisourate. Urate + Oxygen + H2O <=> 5-Hydroxyisourate + Hydrogen peroxide (R02106, EC 1.7.3.3). Catalysed by urate oxidase: A4E84_32100.
  5-Hydroxyisourate <=> 5-Hydroxy-2-oxo-4-ureido-2,5-dihydro-1H-imidazole-5-carboxylate. 5-Hydroxyisourate + H2O <=> 5-Hydroxy-2-oxo-4-ureido-2,5-dihydro-1H-imidazole-5-carboxylate (R06601, EC 3.5.2.17). Catalysed by 5-hydroxyisourate hydrolase: A4E84_32095.
  5-Hydroxy-2-oxo-4-ureido-2,5-dihydro-1H-imidazole-5-carboxylate <=> (S)-Allantoin. 5-Hydroxy-2-oxo-4-ureido-2,5-dihydro-1H-imidazole-5-carboxylate <=> (S)-Allantoin + CO2 (R06604, EC 4.1.1.97). Catalysed by 2-oxo-4-hydroxy-4-carboxy-5-ureidoimidazoline decarboxylase: A4E84_25145, A4E84_32090.
  (S)-Allantoin <=> Allantoate. (S)-Allantoin + H2O <=> Allantoate (R02425, EC 3.5.2.5). Catalysed by allantoinase: A4E84_32385.
  Allantoate <=> (S)-Ureidoglycolate + Urea. Allantoate + H2O <=> (S)-Ureidoglycolate + Urea (R02422, EC 3.5.3.4). Catalysed by allantoicase: A4E84_32390.
  Urea <=> HCO3- + Ammonia. Urea + 2 H2O <=> HCO3- + 2 Ammonia (R13420, EC 3.5.1.5). Catalysed by urease subunit alpha: ureC (A4E84_06055), A4E84_28285; urease subunit beta: A4E84_06060; urease subunit gamma: ureA (A4E84_06065); urease subunit gamma/beta: A4E84_28280.
  Ammonia <=> L-Glutamine. ATP + L-Glutamate + Ammonia <=> ADP + Orthophosphate + L-Glutamine (R00253, EC 6.3.1.2). Catalysed by glutamine synthetase: A4E84_08030, A4E84_11380, A4E84_11450, A4E84_11585, A4E84_37240.
  (S)-Allantoin <=> (R)(-)-Allantoin (R03925, EC 5.1.99.3). Catalysed by allantoin racemase: A4E84_10220.
  1,3,7-Trimethyluric acid <=> 3,6,8-Trimethylallantoin. 1,3,7-Trimethyluric acid + Oxygen + 2 H2O <=> 3,6,8-Trimethylallantoin + CO2 + Hydrogen peroxide (R07981, EC 1.7.3.3). Catalysed by urate oxidase: A4E84_32100.
  Acrylic acid <=> Acrylamide. Acrylic acid + Ammonia <=> Acrylamide + H2O (R05551, EC 3.5.1.4). Catalysed by amidase: A4E84_23865, A4E84_35600, A4E84_35890.
  O-Succinyl-L-homoserine + Hydrogen sulfide <=> L-Homocysteine + Succinate (R01288, EC 2.5.1.48). Catalysed by cystathionine gamma-synthase: A4E84_25540.
  3-Oxoadipate <=> 2-Maleylacetate. 3-Oxoadipate + NAD+ <=> 2-Maleylacetate + NADH + H+ (R02988, EC 1.3.1.32). Catalysed by maleylacetate reductase: A4E84_33890.
  3-Oxoadipate <=> 2-Maleylacetate. 3-Oxoadipate + NADP+ <=> 2-Maleylacetate + NADPH + H+ (R02989, EC 1.3.1.32). Catalysed by maleylacetate reductase: A4E84_33890.
  Anthranilate <=> Anthraniloyl-CoA. ATP + Anthranilate + CoA <=> AMP + Diphosphate + Anthraniloyl-CoA (R00982, EC 6.2.1.32). Catalysed by 2-aminobenzoate-CoA ligase: A4E84_30605.
  Anthraniloyl-CoA <=> 2-Amino-5-oxocyclohex-1-enecarbonyl-CoA. Anthraniloyl-CoA + Oxygen + 2 NADH + 2 H+ <=> 2-Amino-5-oxocyclohex-1-enecarbonyl-CoA + H2O + 2 NAD+ (R03998, EC 1.14.13.40). Catalysed by anthraniloyl-CoA monooxygenase: A4E84_30565.
  Anthraniloyl-CoA <=> 2-Amino-5-oxocyclohex-1-enecarbonyl-CoA. Anthraniloyl-CoA + Oxygen + 2 NADPH + 2 H+ <=> 2-Amino-5-oxocyclohex-1-enecarbonyl-CoA + H2O + 2 NADP+ (R03999, EC 1.14.13.40). Catalysed by anthraniloyl-CoA monooxygenase: A4E84_30565.
  Thiosulfate <=> Sulfite. Thiosulfate + Cyanide ion <=> Sulfite + Thiocyanate (R01931, EC 2.8.1.1). Catalysed by thiosulfate/3-mercaptopyruvate sulfurtransferase: A4E84_18590, A4E84_30065.
  Parapyruvate <=> Pyruvate. Parapyruvate <=> 2 Pyruvate (R00008, EC 4.1.3.17). Catalysed by 4-hydroxy-4-methyl-2-oxoglutarate aldolase: A4E84_18475.
  D-Glucose 1-phosphate <=> UDP-glucose. UTP + D-Glucose 1-phosphate <=> Diphosphate + UDP-glucose (R00289, EC 2.7.7.9). Catalysed by UTP--glucose-1-phosphate uridylyltransferase: A4E84_16750.
  UDP-glucose <=> UDP-glucuronate. UDP-glucose + H2O + 2 NAD+ <=> UDP-glucuronate + 2 NADH + 2 H+ (R00286, EC 1.1.1.22). Catalysed by UDPglucose 6-dehydrogenase: A4E84_16035.
  4-Carboxy-4-hydroxy-2-oxoadipate <=> Pyruvate + Oxaloacetate. 4-Carboxy-4-hydroxy-2-oxoadipate <=> Oxaloacetate + Pyruvate (R00350, EC 4.1.3.17). Catalysed by 4-hydroxy-4-methyl-2-oxoglutarate aldolase: A4E84_18475.
  O-Phospho-L-serine <=> L-Serine. O-Phospho-L-serine + H2O <=> L-Serine + Orthophosphate (R00582, EC 3.1.3.3). Catalysed by phosphoserine phosphatase: A4E84_09120.
  Ethanol <=> Acetaldehyde. Ethanol + NADP+ <=> Acetaldehyde + NADPH + H+ (R00746, EC 1.1.1.2). Catalysed by alcohol dehydrogenase (NADP+): A4E84_25500.
  Ethanol <=> Acetaldehyde. Ethanol + NAD+ <=> Acetaldehyde + NADH + H+ (R00754, EC 1.1.1.1). Catalysed by S-(hydroxymethyl)glutathione dehydrogenase / alcohol dehydrogenase: A4E84_08550, A4E84_11955; alcohol dehydrogenase, propanol-preferring: A4E84_14410.
  D-Fructose 1-phosphate <=> Glycerone phosphate. D-Fructose 1-phosphate <=> Glycerone phosphate + D-Glyceraldehyde (R02568, EC 4.1.2.13). Catalysed by fructose-bisphosphate aldolase, class II: A4E84_04620, A4E84_21805; fructose-bisphosphate aldolase, class I: A4E84_02990.
  alpha-D-Glucose <=> beta-D-Glucose (R01602, EC 5.1.3.3). Catalysed by aldose 1-epimerase: A4E84_12470, A4E84_12555, A4E84_21795.
  D-Glucono-1,5-lactone <=> D-Gluconic acid. D-Glucono-1,5-lactone + H2O <=> D-Gluconic acid (R01519, EC 3.1.1.17). Catalysed by gluconolactonase: A4E84_17380.
  beta-D-Glucose <=> beta-D-Glucose 6-phosphate. ATP + beta-D-Glucose <=> ADP + beta-D-Glucose 6-phosphate (R01600, EC 2.7.1.2). Catalysed by glucokinase: A4E84_05025, A4E84_10975, A4E84_18080, A4E84_32435.
  beta-D-Glucose <=> beta-D-Glucose 6-phosphate. Polyphosphate + beta-D-Glucose <=> Polyphosphate + beta-D-Glucose 6-phosphate (R02187, EC 2.7.1.63). Catalysed by polyphosphate glucokinase: A4E84_26050.
  alpha-D-Glucose <=> alpha-D-Glucose 6-phosphate. ATP + alpha-D-Glucose <=> ADP + alpha-D-Glucose 6-phosphate (R01786, EC 2.7.1.2). Catalysed by glucokinase: A4E84_05025, A4E84_10975, A4E84_18080, A4E84_32435.
  alpha-D-Glucose <=> alpha-D-Glucose 6-phosphate. Polyphosphate + alpha-D-Glucose <=> Polyphosphate + alpha-D-Glucose 6-phosphate (R02189, EC 2.7.1.63). Catalysed by polyphosphate glucokinase: A4E84_26050.
  D-Glucose 1-phosphate <=> alpha-D-Glucose 6-phosphate (R00959, EC 5.4.2.2). Catalysed by phosphoglucomutase: A4E84_01600.
  Butanal <=> Butanoyl-CoA. Butanal + CoA + NAD+ <=> Butanoyl-CoA + NADH + H+ (R01172, EC 1.2.1.10). Catalysed by acetaldehyde dehydrogenase: A4E84_36450.
  Butanoyl-CoA <=> Crotonoyl-CoA. Butanoyl-CoA + NADP+ <=> Crotonoyl-CoA + NADPH + H+ (R09738, EC 1.3.1.86). Catalysed by crotonyl-CoA reductase: A4E84_33270.

The pathway described above: Microbial metabolism in diverse environments - Streptomyces qaidamensis
KEGG pathway stsi01120
